model_EMatrix_LB_no_low (opencobra/cobratoolbox): Reactions with no subsystem (part 21 of 85)
Organism: an organism or community that the file does not name
12155 reactions.

2880. tl_elo_b1712_1_rib1
   98 EF-G.GTP + 5 EF-Tu.GTP.ala1-tRNA + EF-Tu.GTP.ala2-tRNA + 6 EF-Tu.GTP.arg1-tRNA + EF-Tu.GTP.argU-tRNA + 3 EF-Tu.GTP.argX-tRNA + 5 EF-Tu.GTP.asn1-tRNA + 6 EF-Tu.GTP.asp1-tRNA + 2 EF-Tu.GTP.gln1-tRNA + EF-Tu.GTP.gln2-tRNA + 11 EF-Tu.GTP.glu1-tRNA + 4 EF-Tu.GTP.gly1-tRNA + EF-Tu.GTP.glyT-tRNA + 2 EF-Tu.GTP.glyU-tRNA + 3 EF-Tu.GTP.ile1-tRNA + 5 EF-Tu.GTP.leu1-tRNA + 4 EF-Tu.GTP.leuU-tRNA + EF-Tu.GTP.leuZ-tRNA + 10 EF-Tu.GTP.lys1-tRNA + EF-Tu.GTP.met1-tRNA + 6 EF-Tu.GTP.phe1-tRNA + 2 EF-Tu.GTP.pro1-tRNA + 3 EF-Tu.GTP.proL-tRNA + EF-Tu.GTP.ser2-tRNA + EF-Tu.GTP.ser3-tRNA + EF-Tu.GTP.serT-tRNA + 2 EF-Tu.GTP.serV-tRNA + EF-Tu.GTP.thr1-tRNA + EF-Tu.GTP.thr3-tRNA + 2 EF-Tu.GTP.thrU-tRNA + EF-Tu.GTP.tyr1-tRNA + 3 EF-Tu.GTP.val1-tRNA + EF-Tu.GTP.val2-tRNA + EF-Tu.GTP.val3-tRNA + 490 mg2 + rib_ini_b1712_1 -> rib_70_elo1_b1712_1_cplx

2881. tl_elo_b1712_1_rib2
   97 H2O + rib_70_elo1_b1712_1_cplx -> 97 EF-G.GDP + 97 EF-Tu.GDP + 5 ala1_tRNA + ala2_tRNA + 6 arg1_tRNA + argU_tRNA + 3 argX_tRNA + 5 asn1_tRNA + 6 asp1_tRNA + fmet_tRNA + 2 gln1_tRNA + gln2_tRNA + 10 glu1_tRNA + 4 gly1_tRNA + glyT_tRNA + 2 glyU_tRNA + 194 H+ + 3 ile1_tRNA + 5 leu1_tRNA + 4 leuU_tRNA + leuZ_tRNA + 10 lys1_tRNA + met1_tRNA + 490 mg2 + 6 phe1_tRNA + 194 Phosphate + 2 pro1_tRNA + 3 proL_tRNA + rib_70_elo2_b1712_1_cplx + ser2_tRNA + ser3_tRNA + serT_tRNA + 2 serV_tRNA + thr1_tRNA + thr3_tRNA + 2 thrU_tRNA + tyr1_tRNA + 3 val1_tRNA + val2_tRNA + val3_tRNA

2882. tl_elo_b1712_2_rib1
   196 EF-G.GTP + 10 EF-Tu.GTP.ala1-tRNA + 2 EF-Tu.GTP.ala2-tRNA + 12 EF-Tu.GTP.arg1-tRNA + 2 EF-Tu.GTP.argU-tRNA + 6 EF-Tu.GTP.argX-tRNA + 10 EF-Tu.GTP.asn1-tRNA + 12 EF-Tu.GTP.asp1-tRNA + 4 EF-Tu.GTP.gln1-tRNA + 2 EF-Tu.GTP.gln2-tRNA + 22 EF-Tu.GTP.glu1-tRNA + 8 EF-Tu.GTP.gly1-tRNA + 2 EF-Tu.GTP.glyT-tRNA + 4 EF-Tu.GTP.glyU-tRNA + 6 EF-Tu.GTP.ile1-tRNA + 10 EF-Tu.GTP.leu1-tRNA + 8 EF-Tu.GTP.leuU-tRNA + 2 EF-Tu.GTP.leuZ-tRNA + 20 EF-Tu.GTP.lys1-tRNA + 2 EF-Tu.GTP.met1-tRNA + 12 EF-Tu.GTP.phe1-tRNA + 4 EF-Tu.GTP.pro1-tRNA + 6 EF-Tu.GTP.proL-tRNA + 2 EF-Tu.GTP.ser2-tRNA + 2 EF-Tu.GTP.ser3-tRNA + 2 EF-Tu.GTP.serT-tRNA + 4 EF-Tu.GTP.serV-tRNA + 2 EF-Tu.GTP.thr1-tRNA + 2 EF-Tu.GTP.thr3-tRNA + 4 EF-Tu.GTP.thrU-tRNA + 2 EF-Tu.GTP.tyr1-tRNA + 6 EF-Tu.GTP.val1-tRNA + 2 EF-Tu.GTP.val2-tRNA + 2 EF-Tu.GTP.val3-tRNA + 980 mg2 + rib_ini_b1712_2 -> rib_70_elo1_b1712_2_cplx

2883. tl_elo_b1712_2_rib2
   194 H2O + rib_70_elo1_b1712_2_cplx -> 194 EF-G.GDP + 194 EF-Tu.GDP + 10 ala1_tRNA + 2 ala2_tRNA + 12 arg1_tRNA + 2 argU_tRNA + 6 argX_tRNA + 10 asn1_tRNA + 12 asp1_tRNA + 2 fmet_tRNA + 4 gln1_tRNA + 2 gln2_tRNA + 20 glu1_tRNA + 8 gly1_tRNA + 2 glyT_tRNA + 4 glyU_tRNA + 388 H+ + 6 ile1_tRNA + 10 leu1_tRNA + 8 leuU_tRNA + 2 leuZ_tRNA + 20 lys1_tRNA + 2 met1_tRNA + 980 mg2 + 12 phe1_tRNA + 388 Phosphate + 4 pro1_tRNA + 6 proL_tRNA + rib_70_elo2_b1712_2_cplx + 2 ser2_tRNA + 2 ser3_tRNA + 2 serT_tRNA + 4 serV_tRNA + 2 thr1_tRNA + 2 thr3_tRNA + 4 thrU_tRNA + 2 tyr1_tRNA + 6 val1_tRNA + 2 val2_tRNA + 2 val3_tRNA

2884. tl_elo_b1712_5_rib1
   490 EF-G.GTP + 25 EF-Tu.GTP.ala1-tRNA + 5 EF-Tu.GTP.ala2-tRNA + 30 EF-Tu.GTP.arg1-tRNA + 5 EF-Tu.GTP.argU-tRNA + 15 EF-Tu.GTP.argX-tRNA + 25 EF-Tu.GTP.asn1-tRNA + 30 EF-Tu.GTP.asp1-tRNA + 10 EF-Tu.GTP.gln1-tRNA + 5 EF-Tu.GTP.gln2-tRNA + 55 EF-Tu.GTP.glu1-tRNA + 20 EF-Tu.GTP.gly1-tRNA + 5 EF-Tu.GTP.glyT-tRNA + 10 EF-Tu.GTP.glyU-tRNA + 15 EF-Tu.GTP.ile1-tRNA + 25 EF-Tu.GTP.leu1-tRNA + 20 EF-Tu.GTP.leuU-tRNA + 5 EF-Tu.GTP.leuZ-tRNA + 50 EF-Tu.GTP.lys1-tRNA + 5 EF-Tu.GTP.met1-tRNA + 30 EF-Tu.GTP.phe1-tRNA + 10 EF-Tu.GTP.pro1-tRNA + 15 EF-Tu.GTP.proL-tRNA + 5 EF-Tu.GTP.ser2-tRNA + 5 EF-Tu.GTP.ser3-tRNA + 5 EF-Tu.GTP.serT-tRNA + 10 EF-Tu.GTP.serV-tRNA + 5 EF-Tu.GTP.thr1-tRNA + 5 EF-Tu.GTP.thr3-tRNA + 10 EF-Tu.GTP.thrU-tRNA + 5 EF-Tu.GTP.tyr1-tRNA + 15 EF-Tu.GTP.val1-tRNA + 5 EF-Tu.GTP.val2-tRNA + 5 EF-Tu.GTP.val3-tRNA + 2450 mg2 + rib_ini_b1712_5 -> rib_70_elo1_b1712_5_cplx

2885. tl_elo_b1712_5_rib2
   485 H2O + rib_70_elo1_b1712_5_cplx -> 485 EF-G.GDP + 485 EF-Tu.GDP + 25 ala1_tRNA + 5 ala2_tRNA + 30 arg1_tRNA + 5 argU_tRNA + 15 argX_tRNA + 25 asn1_tRNA + 30 asp1_tRNA + 5 fmet_tRNA + 10 gln1_tRNA + 5 gln2_tRNA + 50 glu1_tRNA + 20 gly1_tRNA + 5 glyT_tRNA + 10 glyU_tRNA + 970 H+ + 15 ile1_tRNA + 25 leu1_tRNA + 20 leuU_tRNA + 5 leuZ_tRNA + 50 lys1_tRNA + 5 met1_tRNA + 2450 mg2 + 30 phe1_tRNA + 970 Phosphate + 10 pro1_tRNA + 15 proL_tRNA + rib_70_elo2_b1712_5_cplx + 5 ser2_tRNA + 5 ser3_tRNA + 5 serT_tRNA + 10 serV_tRNA + 5 thr1_tRNA + 5 thr3_tRNA + 10 thrU_tRNA + 5 tyr1_tRNA + 15 val1_tRNA + 5 val2_tRNA + 5 val3_tRNA

2886. tl_elo_b1713_1_rib1
   794 EF-G.GTP + 60 EF-Tu.GTP.ala1-tRNA + 10 EF-Tu.GTP.ala2-tRNA + 51 EF-Tu.GTP.arg1-tRNA + EF-Tu.GTP.argW-tRNA + EF-Tu.GTP.argX-tRNA + 31 EF-Tu.GTP.asn1-tRNA + 52 EF-Tu.GTP.asp1-tRNA + 13 EF-Tu.GTP.cysT-tRNA + 19 EF-Tu.GTP.gln1-tRNA + 5 EF-Tu.GTP.gln2-tRNA + 65 EF-Tu.GTP.glu1-tRNA + 57 EF-Tu.GTP.gly1-tRNA + 5 EF-Tu.GTP.glyU-tRNA + 17 EF-Tu.GTP.hisR-tRNA + 49 EF-Tu.GTP.ile1-tRNA + EF-Tu.GTP.ile2-tRNA + 59 EF-Tu.GTP.leu1-tRNA + 3 EF-Tu.GTP.leu2-tRNA + 14 EF-Tu.GTP.leuU-tRNA + EF-Tu.GTP.leuW-tRNA + 7 EF-Tu.GTP.leuZ-tRNA + 35 EF-Tu.GTP.lys1-tRNA + 13 EF-Tu.GTP.met1-tRNA + 19 EF-Tu.GTP.phe1-tRNA + 27 EF-Tu.GTP.pro1-tRNA + 3 EF-Tu.GTP.pro2-tRNA + EF-Tu.GTP.proL-tRNA + 6 EF-Tu.GTP.proM-tRNA + 4 EF-Tu.GTP.ser1-tRNA + 10 EF-Tu.GTP.ser2-tRNA + EF-Tu.GTP.ser3-tRNA + 2 EF-Tu.GTP.serT-tRNA + 15 EF-Tu.GTP.serV-tRNA + 17 EF-Tu.GTP.thr1-tRNA + 10 EF-Tu.GTP.thr2-tRNA + 5 EF-Tu.GTP.thr3-tRNA + 4 EF-Tu.GTP.thrU-tRNA + 8 EF-Tu.GTP.trpT-tRNA + 14 EF-Tu.GTP.tyr1-tRNA + 40 EF-Tu.GTP.val1-tRNA + 9 EF-Tu.GTP.val2-tRNA + 30 EF-Tu.GTP.val3-tRNA + 3970 mg2 + rib_ini_b1713_1 -> rib_70_elo1_b1713_1_cplx

2887. tl_elo_b1713_1_rib2
   793 H2O + rib_70_elo1_b1713_1_cplx -> 793 EF-G.GDP + 793 EF-Tu.GDP + 60 ala1_tRNA + 10 ala2_tRNA + 51 arg1_tRNA + argW_tRNA + argX_tRNA + 31 asn1_tRNA + 51 asp1_tRNA + 13 cysT_tRNA + fmet_tRNA + 19 gln1_tRNA + 5 gln2_tRNA + 65 glu1_tRNA + 57 gly1_tRNA + 5 glyU_tRNA + 1586 H+ + 17 hisR_tRNA + 49 ile1_tRNA + ile2_tRNA + 59 leu1_tRNA + 3 leu2_tRNA + 14 leuU_tRNA + leuW_tRNA + 7 leuZ_tRNA + 35 lys1_tRNA + 13 met1_tRNA + 3970 mg2 + 19 phe1_tRNA + 1586 Phosphate + 27 pro1_tRNA + 3 pro2_tRNA + proL_tRNA + 6 proM_tRNA + rib_70_elo2_b1713_1_cplx + 4 ser1_tRNA + 10 ser2_tRNA + ser3_tRNA + 2 serT_tRNA + 15 serV_tRNA + 17 thr1_tRNA + 10 thr2_tRNA + 5 thr3_tRNA + 4 thrU_tRNA + 8 trpT_tRNA + 14 tyr1_tRNA + 40 val1_tRNA + 9 val2_tRNA + 30 val3_tRNA

2888. tl_elo_b1713_23_rib1
   18262 EF-G.GTP + 1380 EF-Tu.GTP.ala1-tRNA + 230 EF-Tu.GTP.ala2-tRNA + 1173 EF-Tu.GTP.arg1-tRNA + 23 EF-Tu.GTP.argW-tRNA + 23 EF-Tu.GTP.argX-tRNA + 713 EF-Tu.GTP.asn1-tRNA + 1196 EF-Tu.GTP.asp1-tRNA + 299 EF-Tu.GTP.cysT-tRNA + 437 EF-Tu.GTP.gln1-tRNA + 115 EF-Tu.GTP.gln2-tRNA + 1495 EF-Tu.GTP.glu1-tRNA + 1311 EF-Tu.GTP.gly1-tRNA + 115 EF-Tu.GTP.glyU-tRNA + 391 EF-Tu.GTP.hisR-tRNA + 1127 EF-Tu.GTP.ile1-tRNA + 23 EF-Tu.GTP.ile2-tRNA + 1357 EF-Tu.GTP.leu1-tRNA + 69 EF-Tu.GTP.leu2-tRNA + 322 EF-Tu.GTP.leuU-tRNA + 23 EF-Tu.GTP.leuW-tRNA + 161 EF-Tu.GTP.leuZ-tRNA + 805 EF-Tu.GTP.lys1-tRNA + 299 EF-Tu.GTP.met1-tRNA + 437 EF-Tu.GTP.phe1-tRNA + 621 EF-Tu.GTP.pro1-tRNA + 69 EF-Tu.GTP.pro2-tRNA + 23 EF-Tu.GTP.proL-tRNA + 138 EF-Tu.GTP.proM-tRNA + 92 EF-Tu.GTP.ser1-tRNA + 230 EF-Tu.GTP.ser2-tRNA + 23 EF-Tu.GTP.ser3-tRNA + 46 EF-Tu.GTP.serT-tRNA + 345 EF-Tu.GTP.serV-tRNA + 391 EF-Tu.GTP.thr1-tRNA + 230 EF-Tu.GTP.thr2-tRNA + 115 EF-Tu.GTP.thr3-tRNA + 92 EF-Tu.GTP.thrU-tRNA + 184 EF-Tu.GTP.trpT-tRNA + 322 EF-Tu.GTP.tyr1-tRNA + 920 EF-Tu.GTP.val1-tRNA + 207 EF-Tu.GTP.val2-tRNA + 690 EF-Tu.GTP.val3-tRNA + 91310 mg2 + rib_ini_b1713_23 -> rib_70_elo1_b1713_23_cplx

2889. tl_elo_b1713_23_rib2
   18239 H2O + rib_70_elo1_b1713_23_cplx -> 18239 EF-G.GDP + 18239 EF-Tu.GDP + 1380 ala1_tRNA + 230 ala2_tRNA + 1173 arg1_tRNA + 23 argW_tRNA + 23 argX_tRNA + 713 asn1_tRNA + 1173 asp1_tRNA + 299 cysT_tRNA + 23 fmet_tRNA + 437 gln1_tRNA + 115 gln2_tRNA + 1495 glu1_tRNA + 1311 gly1_tRNA + 115 glyU_tRNA + 36478 H+ + 391 hisR_tRNA + 1127 ile1_tRNA + 23 ile2_tRNA + 1357 leu1_tRNA + 69 leu2_tRNA + 322 leuU_tRNA + 23 leuW_tRNA + 161 leuZ_tRNA + 805 lys1_tRNA + 299 met1_tRNA + 91310 mg2 + 437 phe1_tRNA + 36478 Phosphate + 621 pro1_tRNA + 69 pro2_tRNA + 23 proL_tRNA + 138 proM_tRNA + rib_70_elo2_b1713_23_cplx + 92 ser1_tRNA + 230 ser2_tRNA + 23 ser3_tRNA + 46 serT_tRNA + 345 serV_tRNA + 391 thr1_tRNA + 230 thr2_tRNA + 115 thr3_tRNA + 92 thrU_tRNA + 184 trpT_tRNA + 322 tyr1_tRNA + 920 val1_tRNA + 207 val2_tRNA + 690 val3_tRNA

2890. tl_elo_b1713_46_rib1
   36524 EF-G.GTP + 2760 EF-Tu.GTP.ala1-tRNA + 460 EF-Tu.GTP.ala2-tRNA + 2346 EF-Tu.GTP.arg1-tRNA + 46 EF-Tu.GTP.argW-tRNA + 46 EF-Tu.GTP.argX-tRNA + 1426 EF-Tu.GTP.asn1-tRNA + 2392 EF-Tu.GTP.asp1-tRNA + 598 EF-Tu.GTP.cysT-tRNA + 874 EF-Tu.GTP.gln1-tRNA + 230 EF-Tu.GTP.gln2-tRNA + 2990 EF-Tu.GTP.glu1-tRNA + 2622 EF-Tu.GTP.gly1-tRNA + 230 EF-Tu.GTP.glyU-tRNA + 782 EF-Tu.GTP.hisR-tRNA + 2254 EF-Tu.GTP.ile1-tRNA + 46 EF-Tu.GTP.ile2-tRNA + 2714 EF-Tu.GTP.leu1-tRNA + 138 EF-Tu.GTP.leu2-tRNA + 644 EF-Tu.GTP.leuU-tRNA + 46 EF-Tu.GTP.leuW-tRNA + 322 EF-Tu.GTP.leuZ-tRNA + 1610 EF-Tu.GTP.lys1-tRNA + 598 EF-Tu.GTP.met1-tRNA + 874 EF-Tu.GTP.phe1-tRNA + 1242 EF-Tu.GTP.pro1-tRNA + 138 EF-Tu.GTP.pro2-tRNA + 46 EF-Tu.GTP.proL-tRNA + 276 EF-Tu.GTP.proM-tRNA + 184 EF-Tu.GTP.ser1-tRNA + 460 EF-Tu.GTP.ser2-tRNA + 46 EF-Tu.GTP.ser3-tRNA + 92 EF-Tu.GTP.serT-tRNA + 690 EF-Tu.GTP.serV-tRNA + 782 EF-Tu.GTP.thr1-tRNA + 460 EF-Tu.GTP.thr2-tRNA + 230 EF-Tu.GTP.thr3-tRNA + 184 EF-Tu.GTP.thrU-tRNA + 368 EF-Tu.GTP.trpT-tRNA + 644 EF-Tu.GTP.tyr1-tRNA + 1840 EF-Tu.GTP.val1-tRNA + 414 EF-Tu.GTP.val2-tRNA + 1380 EF-Tu.GTP.val3-tRNA + 182620 mg2 + rib_ini_b1713_46 -> rib_70_elo1_b1713_46_cplx

2891. tl_elo_b1713_46_rib2
   36478 H2O + rib_70_elo1_b1713_46_cplx -> 36478 EF-G.GDP + 36478 EF-Tu.GDP + 2760 ala1_tRNA + 460 ala2_tRNA + 2346 arg1_tRNA + 46 argW_tRNA + 46 argX_tRNA + 1426 asn1_tRNA + 2346 asp1_tRNA + 598 cysT_tRNA + 46 fmet_tRNA + 874 gln1_tRNA + 230 gln2_tRNA + 2990 glu1_tRNA + 2622 gly1_tRNA + 230 glyU_tRNA + 72956 H+ + 782 hisR_tRNA + 2254 ile1_tRNA + 46 ile2_tRNA + 2714 leu1_tRNA + 138 leu2_tRNA + 644 leuU_tRNA + 46 leuW_tRNA + 322 leuZ_tRNA + 1610 lys1_tRNA + 598 met1_tRNA + 182620 mg2 + 874 phe1_tRNA + 72956 Phosphate + 1242 pro1_tRNA + 138 pro2_tRNA + 46 proL_tRNA + 276 proM_tRNA + rib_70_elo2_b1713_46_cplx + 184 ser1_tRNA + 460 ser2_tRNA + 46 ser3_tRNA + 92 serT_tRNA + 690 serV_tRNA + 782 thr1_tRNA + 460 thr2_tRNA + 230 thr3_tRNA + 184 thrU_tRNA + 368 trpT_tRNA + 644 tyr1_tRNA + 1840 val1_tRNA + 414 val2_tRNA + 1380 val3_tRNA

2892. tl_elo_b1714_19_rib1
   6194 EF-G.GTP + 437 EF-Tu.GTP.ala1-tRNA + 95 EF-Tu.GTP.ala2-tRNA + 456 EF-Tu.GTP.arg1-tRNA + 285 EF-Tu.GTP.asn1-tRNA + 361 EF-Tu.GTP.asp1-tRNA + 19 EF-Tu.GTP.cysT-tRNA + 247 EF-Tu.GTP.gln1-tRNA + 456 EF-Tu.GTP.glu1-tRNA + 342 EF-Tu.GTP.gly1-tRNA + 95 EF-Tu.GTP.glyU-tRNA + 209 EF-Tu.GTP.hisR-tRNA + 304 EF-Tu.GTP.ile1-tRNA + 399 EF-Tu.GTP.leu1-tRNA + 76 EF-Tu.GTP.leu2-tRNA + 76 EF-Tu.GTP.leuU-tRNA + 38 EF-Tu.GTP.leuZ-tRNA + 209 EF-Tu.GTP.lys1-tRNA + 171 EF-Tu.GTP.met1-tRNA + 380 EF-Tu.GTP.phe1-tRNA + 190 EF-Tu.GTP.pro1-tRNA + 76 EF-Tu.GTP.pro2-tRNA + 57 EF-Tu.GTP.proM-tRNA + 19 EF-Tu.GTP.ser1-tRNA + 76 EF-Tu.GTP.ser2-tRNA + 57 EF-Tu.GTP.serT-tRNA + 95 EF-Tu.GTP.serV-tRNA + 266 EF-Tu.GTP.thr1-tRNA + 76 EF-Tu.GTP.thr2-tRNA + 76 EF-Tu.GTP.thr3-tRNA + 38 EF-Tu.GTP.trpT-tRNA + 133 EF-Tu.GTP.tyr1-tRNA + 133 EF-Tu.GTP.val1-tRNA + 76 EF-Tu.GTP.val2-tRNA + 171 EF-Tu.GTP.val3-tRNA + 30970 mg2 + rib_ini_b1714_19 -> rib_70_elo1_b1714_19_cplx

2893. tl_elo_b1714_19_rib2
   6175 H2O + rib_70_elo1_b1714_19_cplx -> 6175 EF-G.GDP + 6175 EF-Tu.GDP + 437 ala1_tRNA + 95 ala2_tRNA + 456 arg1_tRNA + 285 asn1_tRNA + 361 asp1_tRNA + 19 cysT_tRNA + 19 fmet_tRNA + 247 gln1_tRNA + 456 glu1_tRNA + 342 gly1_tRNA + 95 glyU_tRNA + 12350 H+ + 209 hisR_tRNA + 304 ile1_tRNA + 399 leu1_tRNA + 76 leu2_tRNA + 76 leuU_tRNA + 38 leuZ_tRNA + 190 lys1_tRNA + 171 met1_tRNA + 30970 mg2 + 380 phe1_tRNA + 12350 Phosphate + 190 pro1_tRNA + 76 pro2_tRNA + 57 proM_tRNA + rib_70_elo2_b1714_19_cplx + 19 ser1_tRNA + 76 ser2_tRNA + 57 serT_tRNA + 95 serV_tRNA + 266 thr1_tRNA + 76 thr2_tRNA + 76 thr3_tRNA + 38 trpT_tRNA + 133 tyr1_tRNA + 133 val1_tRNA + 76 val2_tRNA + 171 val3_tRNA

2894. tl_elo_b1714_1_rib1
   326 EF-G.GTP + 23 EF-Tu.GTP.ala1-tRNA + 5 EF-Tu.GTP.ala2-tRNA + 24 EF-Tu.GTP.arg1-tRNA + 15 EF-Tu.GTP.asn1-tRNA + 19 EF-Tu.GTP.asp1-tRNA + EF-Tu.GTP.cysT-tRNA + 13 EF-Tu.GTP.gln1-tRNA + 24 EF-Tu.GTP.glu1-tRNA + 18 EF-Tu.GTP.gly1-tRNA + 5 EF-Tu.GTP.glyU-tRNA + 11 EF-Tu.GTP.hisR-tRNA + 16 EF-Tu.GTP.ile1-tRNA + 21 EF-Tu.GTP.leu1-tRNA + 4 EF-Tu.GTP.leu2-tRNA + 4 EF-Tu.GTP.leuU-tRNA + 2 EF-Tu.GTP.leuZ-tRNA + 11 EF-Tu.GTP.lys1-tRNA + 9 EF-Tu.GTP.met1-tRNA + 20 EF-Tu.GTP.phe1-tRNA + 10 EF-Tu.GTP.pro1-tRNA + 4 EF-Tu.GTP.pro2-tRNA + 3 EF-Tu.GTP.proM-tRNA + EF-Tu.GTP.ser1-tRNA + 4 EF-Tu.GTP.ser2-tRNA + 3 EF-Tu.GTP.serT-tRNA + 5 EF-Tu.GTP.serV-tRNA + 14 EF-Tu.GTP.thr1-tRNA + 4 EF-Tu.GTP.thr2-tRNA + 4 EF-Tu.GTP.thr3-tRNA + 2 EF-Tu.GTP.trpT-tRNA + 7 EF-Tu.GTP.tyr1-tRNA + 7 EF-Tu.GTP.val1-tRNA + 4 EF-Tu.GTP.val2-tRNA + 9 EF-Tu.GTP.val3-tRNA + 1630 mg2 + rib_ini_b1714_1 -> rib_70_elo1_b1714_1_cplx

2895. tl_elo_b1714_1_rib2
   325 H2O + rib_70_elo1_b1714_1_cplx -> 325 EF-G.GDP + 325 EF-Tu.GDP + 23 ala1_tRNA + 5 ala2_tRNA + 24 arg1_tRNA + 15 asn1_tRNA + 19 asp1_tRNA + cysT_tRNA + fmet_tRNA + 13 gln1_tRNA + 24 glu1_tRNA + 18 gly1_tRNA + 5 glyU_tRNA + 650 H+ + 11 hisR_tRNA + 16 ile1_tRNA + 21 leu1_tRNA + 4 leu2_tRNA + 4 leuU_tRNA + 2 leuZ_tRNA + 10 lys1_tRNA + 9 met1_tRNA + 1630 mg2 + 20 phe1_tRNA + 650 Phosphate + 10 pro1_tRNA + 4 pro2_tRNA + 3 proM_tRNA + rib_70_elo2_b1714_1_cplx + ser1_tRNA + 4 ser2_tRNA + 3 serT_tRNA + 5 serV_tRNA + 14 thr1_tRNA + 4 thr2_tRNA + 4 thr3_tRNA + 2 trpT_tRNA + 7 tyr1_tRNA + 7 val1_tRNA + 4 val2_tRNA + 9 val3_tRNA

2896. tl_elo_b1714_9_rib1
   2934 EF-G.GTP + 207 EF-Tu.GTP.ala1-tRNA + 45 EF-Tu.GTP.ala2-tRNA + 216 EF-Tu.GTP.arg1-tRNA + 135 EF-Tu.GTP.asn1-tRNA + 171 EF-Tu.GTP.asp1-tRNA + 9 EF-Tu.GTP.cysT-tRNA + 117 EF-Tu.GTP.gln1-tRNA + 216 EF-Tu.GTP.glu1-tRNA + 162 EF-Tu.GTP.gly1-tRNA + 45 EF-Tu.GTP.glyU-tRNA + 99 EF-Tu.GTP.hisR-tRNA + 144 EF-Tu.GTP.ile1-tRNA + 189 EF-Tu.GTP.leu1-tRNA + 36 EF-Tu.GTP.leu2-tRNA + 36 EF-Tu.GTP.leuU-tRNA + 18 EF-Tu.GTP.leuZ-tRNA + 99 EF-Tu.GTP.lys1-tRNA + 81 EF-Tu.GTP.met1-tRNA + 180 EF-Tu.GTP.phe1-tRNA + 90 EF-Tu.GTP.pro1-tRNA + 36 EF-Tu.GTP.pro2-tRNA + 27 EF-Tu.GTP.proM-tRNA + 9 EF-Tu.GTP.ser1-tRNA + 36 EF-Tu.GTP.ser2-tRNA + 27 EF-Tu.GTP.serT-tRNA + 45 EF-Tu.GTP.serV-tRNA + 126 EF-Tu.GTP.thr1-tRNA + 36 EF-Tu.GTP.thr2-tRNA + 36 EF-Tu.GTP.thr3-tRNA + 18 EF-Tu.GTP.trpT-tRNA + 63 EF-Tu.GTP.tyr1-tRNA + 63 EF-Tu.GTP.val1-tRNA + 36 EF-Tu.GTP.val2-tRNA + 81 EF-Tu.GTP.val3-tRNA + 14670 mg2 + rib_ini_b1714_9 -> rib_70_elo1_b1714_9_cplx

2897. tl_elo_b1714_9_rib2
   2925 H2O + rib_70_elo1_b1714_9_cplx -> 2925 EF-G.GDP + 2925 EF-Tu.GDP + 207 ala1_tRNA + 45 ala2_tRNA + 216 arg1_tRNA + 135 asn1_tRNA + 171 asp1_tRNA + 9 cysT_tRNA + 9 fmet_tRNA + 117 gln1_tRNA + 216 glu1_tRNA + 162 gly1_tRNA + 45 glyU_tRNA + 5850 H+ + 99 hisR_tRNA + 144 ile1_tRNA + 189 leu1_tRNA + 36 leu2_tRNA + 36 leuU_tRNA + 18 leuZ_tRNA + 90 lys1_tRNA + 81 met1_tRNA + 14670 mg2 + 180 phe1_tRNA + 5850 Phosphate + 90 pro1_tRNA + 36 pro2_tRNA + 27 proM_tRNA + rib_70_elo2_b1714_9_cplx + 9 ser1_tRNA + 36 ser2_tRNA + 27 serT_tRNA + 45 serV_tRNA + 126 thr1_tRNA + 36 thr2_tRNA + 36 thr3_tRNA + 18 trpT_tRNA + 63 tyr1_tRNA + 63 val1_tRNA + 36 val2_tRNA + 81 val3_tRNA

2898. tl_elo_b1715_1_rib1
   13 EF-G.GTP + 2 EF-Tu.GTP.ala1-tRNA + EF-Tu.GTP.arg1-tRNA + EF-Tu.GTP.asn1-tRNA + EF-Tu.GTP.ile1-tRNA + 5 EF-Tu.GTP.phe1-tRNA + EF-Tu.GTP.serV-tRNA + EF-Tu.GTP.thr1-tRNA + EF-Tu.GTP.tyr1-tRNA + 65 mg2 + rib_ini_b1715_1 -> rib_70_elo1_b1715_1_cplx

2899. tl_elo_b1715_1_rib2
   12 H2O + rib_70_elo1_b1715_1_cplx -> 12 EF-G.GDP + 12 EF-Tu.GDP + 2 ala1_tRNA + arg1_tRNA + asn1_tRNA + fmet_tRNA + 24 H+ + ile1_tRNA + 65 mg2 + 5 phe1_tRNA + 24 Phosphate + rib_70_elo2_b1715_1_cplx + serV_tRNA + tyr1_tRNA

2900. tl_elo_b1716_1_rib1
   117 EF-G.GTP + 20 EF-Tu.GTP.ala1-tRNA + 2 EF-Tu.GTP.ala2-tRNA + 16 EF-Tu.GTP.arg1-tRNA + 3 EF-Tu.GTP.asn1-tRNA + 4 EF-Tu.GTP.asp1-tRNA + 4 EF-Tu.GTP.gln1-tRNA + 3 EF-Tu.GTP.gln2-tRNA + 2 EF-Tu.GTP.glu1-tRNA + 6 EF-Tu.GTP.gly1-tRNA + EF-Tu.GTP.hisR-tRNA + 10 EF-Tu.GTP.ile1-tRNA + 5 EF-Tu.GTP.leu1-tRNA + EF-Tu.GTP.leu2-tRNA + 14 EF-Tu.GTP.lys1-tRNA + 5 EF-Tu.GTP.phe1-tRNA + 3 EF-Tu.GTP.ser2-tRNA + EF-Tu.GTP.serV-tRNA + EF-Tu.GTP.thr1-tRNA + EF-Tu.GTP.trpT-tRNA + 6 EF-Tu.GTP.tyr1-tRNA + 4 EF-Tu.GTP.val1-tRNA + 5 EF-Tu.GTP.val3-tRNA + 585 mg2 + rib_ini_b1716_1 -> rib_70_elo1_b1716_1_cplx

2901. tl_elo_b1716_1_rib2
   116 H2O + rib_70_elo1_b1716_1_cplx -> 116 EF-G.GDP + 116 EF-Tu.GDP + 19 ala1_tRNA + 2 ala2_tRNA + 16 arg1_tRNA + 3 asn1_tRNA + 4 asp1_tRNA + fmet_tRNA + 4 gln1_tRNA + 3 gln2_tRNA + 2 glu1_tRNA + 6 gly1_tRNA + 232 H+ + hisR_tRNA + 10 ile1_tRNA + 5 leu1_tRNA + leu2_tRNA + 14 lys1_tRNA + 585 mg2 + 5 phe1_tRNA + 232 Phosphate + rib_70_elo2_b1716_1_cplx + 3 ser2_tRNA + serV_tRNA + thr1_tRNA + trpT_tRNA + 6 tyr1_tRNA + 4 val1_tRNA + 5 val3_tRNA

2902. tl_elo_b1716_3_rib1
   351 EF-G.GTP + 60 EF-Tu.GTP.ala1-tRNA + 6 EF-Tu.GTP.ala2-tRNA + 48 EF-Tu.GTP.arg1-tRNA + 9 EF-Tu.GTP.asn1-tRNA + 12 EF-Tu.GTP.asp1-tRNA + 12 EF-Tu.GTP.gln1-tRNA + 9 EF-Tu.GTP.gln2-tRNA + 6 EF-Tu.GTP.glu1-tRNA + 18 EF-Tu.GTP.gly1-tRNA + 3 EF-Tu.GTP.hisR-tRNA + 30 EF-Tu.GTP.ile1-tRNA + 15 EF-Tu.GTP.leu1-tRNA + 3 EF-Tu.GTP.leu2-tRNA + 42 EF-Tu.GTP.lys1-tRNA + 15 EF-Tu.GTP.phe1-tRNA + 9 EF-Tu.GTP.ser2-tRNA + 3 EF-Tu.GTP.serV-tRNA + 3 EF-Tu.GTP.thr1-tRNA + 3 EF-Tu.GTP.trpT-tRNA + 18 EF-Tu.GTP.tyr1-tRNA + 12 EF-Tu.GTP.val1-tRNA + 15 EF-Tu.GTP.val3-tRNA + 1755 mg2 + rib_ini_b1716_3 -> rib_70_elo1_b1716_3_cplx

2903. tl_elo_b1716_3_rib2
   348 H2O + rib_70_elo1_b1716_3_cplx -> 348 EF-G.GDP + 348 EF-Tu.GDP + 57 ala1_tRNA + 6 ala2_tRNA + 48 arg1_tRNA + 9 asn1_tRNA + 12 asp1_tRNA + 3 fmet_tRNA + 12 gln1_tRNA + 9 gln2_tRNA + 6 glu1_tRNA + 18 gly1_tRNA + 696 H+ + 3 hisR_tRNA + 30 ile1_tRNA + 15 leu1_tRNA + 3 leu2_tRNA + 42 lys1_tRNA + 1755 mg2 + 15 phe1_tRNA + 696 Phosphate + rib_70_elo2_b1716_3_cplx + 9 ser2_tRNA + 3 serV_tRNA + 3 thr1_tRNA + 3 trpT_tRNA + 18 tyr1_tRNA + 12 val1_tRNA + 15 val3_tRNA

2904. tl_elo_b1716_6_rib1
   702 EF-G.GTP + 120 EF-Tu.GTP.ala1-tRNA + 12 EF-Tu.GTP.ala2-tRNA + 96 EF-Tu.GTP.arg1-tRNA + 18 EF-Tu.GTP.asn1-tRNA + 24 EF-Tu.GTP.asp1-tRNA + 24 EF-Tu.GTP.gln1-tRNA + 18 EF-Tu.GTP.gln2-tRNA + 12 EF-Tu.GTP.glu1-tRNA + 36 EF-Tu.GTP.gly1-tRNA + 6 EF-Tu.GTP.hisR-tRNA + 60 EF-Tu.GTP.ile1-tRNA + 30 EF-Tu.GTP.leu1-tRNA + 6 EF-Tu.GTP.leu2-tRNA + 84 EF-Tu.GTP.lys1-tRNA + 30 EF-Tu.GTP.phe1-tRNA + 18 EF-Tu.GTP.ser2-tRNA + 6 EF-Tu.GTP.serV-tRNA + 6 EF-Tu.GTP.thr1-tRNA + 6 EF-Tu.GTP.trpT-tRNA + 36 EF-Tu.GTP.tyr1-tRNA + 24 EF-Tu.GTP.val1-tRNA + 30 EF-Tu.GTP.val3-tRNA + 3510 mg2 + rib_ini_b1716_6 -> rib_70_elo1_b1716_6_cplx

2905. tl_elo_b1716_6_rib2
   696 H2O + rib_70_elo1_b1716_6_cplx -> 696 EF-G.GDP + 696 EF-Tu.GDP + 114 ala1_tRNA + 12 ala2_tRNA + 96 arg1_tRNA + 18 asn1_tRNA + 24 asp1_tRNA + 6 fmet_tRNA + 24 gln1_tRNA + 18 gln2_tRNA + 12 glu1_tRNA + 36 gly1_tRNA + 1392 H+ + 6 hisR_tRNA + 60 ile1_tRNA + 30 leu1_tRNA + 6 leu2_tRNA + 84 lys1_tRNA + 3510 mg2 + 30 phe1_tRNA + 1392 Phosphate + rib_70_elo2_b1716_6_cplx + 18 ser2_tRNA + 6 serV_tRNA + 6 thr1_tRNA + 6 trpT_tRNA + 36 tyr1_tRNA + 24 val1_tRNA + 30 val3_tRNA

2906. tl_elo_b1717_1_rib1
   64 EF-G.GTP + 6 EF-Tu.GTP.ala1-tRNA + EF-Tu.GTP.ala2-tRNA + 6 EF-Tu.GTP.arg1-tRNA + EF-Tu.GTP.asn1-tRNA + EF-Tu.GTP.asp1-tRNA + EF-Tu.GTP.cysT-tRNA + 6 EF-Tu.GTP.gly1-tRNA + 4 EF-Tu.GTP.hisR-tRNA + 3 EF-Tu.GTP.ile1-tRNA + 6 EF-Tu.GTP.leu1-tRNA + 14 EF-Tu.GTP.lys1-tRNA + EF-Tu.GTP.met1-tRNA + 2 EF-Tu.GTP.phe1-tRNA + 2 EF-Tu.GTP.pro1-tRNA + EF-Tu.GTP.proM-tRNA + EF-Tu.GTP.ser1-tRNA + 4 EF-Tu.GTP.thr1-tRNA + EF-Tu.GTP.tyr1-tRNA + 2 EF-Tu.GTP.val1-tRNA + EF-Tu.GTP.val3-tRNA + 320 mg2 + rib_ini_b1717_1 -> rib_70_elo1_b1717_1_cplx

2907. tl_elo_b1717_1_rib2
   63 H2O + rib_70_elo1_b1717_1_cplx -> 63 EF-G.GDP + 63 EF-Tu.GDP + 5 ala1_tRNA + ala2_tRNA + 6 arg1_tRNA + asn1_tRNA + asp1_tRNA + cysT_tRNA + fmet_tRNA + 6 gly1_tRNA + 126 H+ + 4 hisR_tRNA + 3 ile1_tRNA + 6 leu1_tRNA + 14 lys1_tRNA + met1_tRNA + 320 mg2 + 2 phe1_tRNA + 126 Phosphate + 2 pro1_tRNA + proM_tRNA + rib_70_elo2_b1717_1_cplx + ser1_tRNA + 4 thr1_tRNA + tyr1_tRNA + 2 val1_tRNA + val3_tRNA

2908. tl_elo_b1717_3_rib1
   192 EF-G.GTP + 18 EF-Tu.GTP.ala1-tRNA + 3 EF-Tu.GTP.ala2-tRNA + 18 EF-Tu.GTP.arg1-tRNA + 3 EF-Tu.GTP.asn1-tRNA + 3 EF-Tu.GTP.asp1-tRNA + 3 EF-Tu.GTP.cysT-tRNA + 18 EF-Tu.GTP.gly1-tRNA + 12 EF-Tu.GTP.hisR-tRNA + 9 EF-Tu.GTP.ile1-tRNA + 18 EF-Tu.GTP.leu1-tRNA + 42 EF-Tu.GTP.lys1-tRNA + 3 EF-Tu.GTP.met1-tRNA + 6 EF-Tu.GTP.phe1-tRNA + 6 EF-Tu.GTP.pro1-tRNA + 3 EF-Tu.GTP.proM-tRNA + 3 EF-Tu.GTP.ser1-tRNA + 12 EF-Tu.GTP.thr1-tRNA + 3 EF-Tu.GTP.tyr1-tRNA + 6 EF-Tu.GTP.val1-tRNA + 3 EF-Tu.GTP.val3-tRNA + 960 mg2 + rib_ini_b1717_3 -> rib_70_elo1_b1717_3_cplx

2909. tl_elo_b1717_3_rib2
   189 H2O + rib_70_elo1_b1717_3_cplx -> 189 EF-G.GDP + 189 EF-Tu.GDP + 15 ala1_tRNA + 3 ala2_tRNA + 18 arg1_tRNA + 3 asn1_tRNA + 3 asp1_tRNA + 3 cysT_tRNA + 3 fmet_tRNA + 18 gly1_tRNA + 378 H+ + 12 hisR_tRNA + 9 ile1_tRNA + 18 leu1_tRNA + 42 lys1_tRNA + 3 met1_tRNA + 960 mg2 + 6 phe1_tRNA + 378 Phosphate + 6 pro1_tRNA + 3 proM_tRNA + rib_70_elo2_b1717_3_cplx + 3 ser1_tRNA + 12 thr1_tRNA + 3 tyr1_tRNA + 6 val1_tRNA + 3 val3_tRNA

2910. tl_elo_b1718_10_rib1
   1790 EF-G.GTP + 60 EF-Tu.GTP.ala1-tRNA + 40 EF-Tu.GTP.ala2-tRNA + 140 EF-Tu.GTP.arg1-tRNA + 10 EF-Tu.GTP.argU-tRNA + 40 EF-Tu.GTP.asn1-tRNA + 70 EF-Tu.GTP.asp1-tRNA + 10 EF-Tu.GTP.cysT-tRNA + 80 EF-Tu.GTP.gln1-tRNA + 40 EF-Tu.GTP.gln2-tRNA + 210 EF-Tu.GTP.glu1-tRNA + 120 EF-Tu.GTP.gly1-tRNA + 20 EF-Tu.GTP.glyT-tRNA + 10 EF-Tu.GTP.hisR-tRNA + 110 EF-Tu.GTP.ile1-tRNA + 10 EF-Tu.GTP.ile2-tRNA + 60 EF-Tu.GTP.leu1-tRNA + 10 EF-Tu.GTP.leu2-tRNA + 60 EF-Tu.GTP.leuU-tRNA + 20 EF-Tu.GTP.leuZ-tRNA + 210 EF-Tu.GTP.lys1-tRNA + 50 EF-Tu.GTP.met1-tRNA + 50 EF-Tu.GTP.phe1-tRNA + 20 EF-Tu.GTP.pro1-tRNA + 40 EF-Tu.GTP.pro2-tRNA + 10 EF-Tu.GTP.proM-tRNA + 10 EF-Tu.GTP.ser1-tRNA + 20 EF-Tu.GTP.ser2-tRNA + 40 EF-Tu.GTP.serV-tRNA + 30 EF-Tu.GTP.thr3-tRNA + 20 EF-Tu.GTP.thrU-tRNA + 30 EF-Tu.GTP.tyr1-tRNA + 70 EF-Tu.GTP.val1-tRNA + 20 EF-Tu.GTP.val2-tRNA + 50 EF-Tu.GTP.val3-tRNA + 8950 mg2 + rib_ini_b1718_10 -> rib_70_elo1_b1718_10_cplx

2911. tl_elo_b1718_10_rib2
   1780 H2O + rib_70_elo1_b1718_10_cplx -> 1780 EF-G.GDP + 1780 EF-Tu.GDP + 60 ala1_tRNA + 40 ala2_tRNA + 140 arg1_tRNA + 10 argU_tRNA + 40 asn1_tRNA + 70 asp1_tRNA + 10 cysT_tRNA + 10 fmet_tRNA + 70 gln1_tRNA + 40 gln2_tRNA + 210 glu1_tRNA + 120 gly1_tRNA + 20 glyT_tRNA + 3560 H+ + 10 hisR_tRNA + 110 ile1_tRNA + 10 ile2_tRNA + 60 leu1_tRNA + 10 leu2_tRNA + 60 leuU_tRNA + 20 leuZ_tRNA + 210 lys1_tRNA + 50 met1_tRNA + 8950 mg2 + 50 phe1_tRNA + 3560 Phosphate + 20 pro1_tRNA + 40 pro2_tRNA + 10 proM_tRNA + rib_70_elo2_b1718_10_cplx + 10 ser1_tRNA + 20 ser2_tRNA + 40 serV_tRNA + 30 thr3_tRNA + 20 thrU_tRNA + 30 tyr1_tRNA + 70 val1_tRNA + 20 val2_tRNA + 50 val3_tRNA

2912. tl_elo_b1718_1_rib1
   179 EF-G.GTP + 6 EF-Tu.GTP.ala1-tRNA + 4 EF-Tu.GTP.ala2-tRNA + 14 EF-Tu.GTP.arg1-tRNA + EF-Tu.GTP.argU-tRNA + 4 EF-Tu.GTP.asn1-tRNA + 7 EF-Tu.GTP.asp1-tRNA + EF-Tu.GTP.cysT-tRNA + 8 EF-Tu.GTP.gln1-tRNA + 4 EF-Tu.GTP.gln2-tRNA + 21 EF-Tu.GTP.glu1-tRNA + 12 EF-Tu.GTP.gly1-tRNA + 2 EF-Tu.GTP.glyT-tRNA + EF-Tu.GTP.hisR-tRNA + 11 EF-Tu.GTP.ile1-tRNA + EF-Tu.GTP.ile2-tRNA + 6 EF-Tu.GTP.leu1-tRNA + EF-Tu.GTP.leu2-tRNA + 6 EF-Tu.GTP.leuU-tRNA + 2 EF-Tu.GTP.leuZ-tRNA + 21 EF-Tu.GTP.lys1-tRNA + 5 EF-Tu.GTP.met1-tRNA + 5 EF-Tu.GTP.phe1-tRNA + 2 EF-Tu.GTP.pro1-tRNA + 4 EF-Tu.GTP.pro2-tRNA + EF-Tu.GTP.proM-tRNA + EF-Tu.GTP.ser1-tRNA + 2 EF-Tu.GTP.ser2-tRNA + 4 EF-Tu.GTP.serV-tRNA + 3 EF-Tu.GTP.thr3-tRNA + 2 EF-Tu.GTP.thrU-tRNA + 3 EF-Tu.GTP.tyr1-tRNA + 7 EF-Tu.GTP.val1-tRNA + 2 EF-Tu.GTP.val2-tRNA + 5 EF-Tu.GTP.val3-tRNA + 895 mg2 + rib_ini_b1718_1 -> rib_70_elo1_b1718_1_cplx

2913. tl_elo_b1718_1_rib2
   178 H2O + rib_70_elo1_b1718_1_cplx -> 178 EF-G.GDP + 178 EF-Tu.GDP + 6 ala1_tRNA + 4 ala2_tRNA + 14 arg1_tRNA + argU_tRNA + 4 asn1_tRNA + 7 asp1_tRNA + cysT_tRNA + fmet_tRNA + 7 gln1_tRNA + 4 gln2_tRNA + 21 glu1_tRNA + 12 gly1_tRNA + 2 glyT_tRNA + 356 H+ + hisR_tRNA + 11 ile1_tRNA + ile2_tRNA + 6 leu1_tRNA + leu2_tRNA + 6 leuU_tRNA + 2 leuZ_tRNA + 21 lys1_tRNA + 5 met1_tRNA + 895 mg2 + 5 phe1_tRNA + 356 Phosphate + 2 pro1_tRNA + 4 pro2_tRNA + proM_tRNA + rib_70_elo2_b1718_1_cplx + ser1_tRNA + 2 ser2_tRNA + 4 serV_tRNA + 3 thr3_tRNA + 2 thrU_tRNA + 3 tyr1_tRNA + 7 val1_tRNA + 2 val2_tRNA + 5 val3_tRNA

2914. tl_elo_b1718_5_rib1
   895 EF-G.GTP + 30 EF-Tu.GTP.ala1-tRNA + 20 EF-Tu.GTP.ala2-tRNA + 70 EF-Tu.GTP.arg1-tRNA + 5 EF-Tu.GTP.argU-tRNA + 20 EF-Tu.GTP.asn1-tRNA + 35 EF-Tu.GTP.asp1-tRNA + 5 EF-Tu.GTP.cysT-tRNA + 40 EF-Tu.GTP.gln1-tRNA + 20 EF-Tu.GTP.gln2-tRNA + 105 EF-Tu.GTP.glu1-tRNA + 60 EF-Tu.GTP.gly1-tRNA + 10 EF-Tu.GTP.glyT-tRNA + 5 EF-Tu.GTP.hisR-tRNA + 55 EF-Tu.GTP.ile1-tRNA + 5 EF-Tu.GTP.ile2-tRNA + 30 EF-Tu.GTP.leu1-tRNA + 5 EF-Tu.GTP.leu2-tRNA + 30 EF-Tu.GTP.leuU-tRNA + 10 EF-Tu.GTP.leuZ-tRNA + 105 EF-Tu.GTP.lys1-tRNA + 25 EF-Tu.GTP.met1-tRNA + 25 EF-Tu.GTP.phe1-tRNA + 10 EF-Tu.GTP.pro1-tRNA + 20 EF-Tu.GTP.pro2-tRNA + 5 EF-Tu.GTP.proM-tRNA + 5 EF-Tu.GTP.ser1-tRNA + 10 EF-Tu.GTP.ser2-tRNA + 20 EF-Tu.GTP.serV-tRNA + 15 EF-Tu.GTP.thr3-tRNA + 10 EF-Tu.GTP.thrU-tRNA + 15 EF-Tu.GTP.tyr1-tRNA + 35 EF-Tu.GTP.val1-tRNA + 10 EF-Tu.GTP.val2-tRNA + 25 EF-Tu.GTP.val3-tRNA + 4475 mg2 + rib_ini_b1718_5 -> rib_70_elo1_b1718_5_cplx

2915. tl_elo_b1718_5_rib2
   890 H2O + rib_70_elo1_b1718_5_cplx -> 890 EF-G.GDP + 890 EF-Tu.GDP + 30 ala1_tRNA + 20 ala2_tRNA + 70 arg1_tRNA + 5 argU_tRNA + 20 asn1_tRNA + 35 asp1_tRNA + 5 cysT_tRNA + 5 fmet_tRNA + 35 gln1_tRNA + 20 gln2_tRNA + 105 glu1_tRNA + 60 gly1_tRNA + 10 glyT_tRNA + 1780 H+ + 5 hisR_tRNA + 55 ile1_tRNA + 5 ile2_tRNA + 30 leu1_tRNA + 5 leu2_tRNA + 30 leuU_tRNA + 10 leuZ_tRNA + 105 lys1_tRNA + 25 met1_tRNA + 4475 mg2 + 25 phe1_tRNA + 1780 Phosphate + 10 pro1_tRNA + 20 pro2_tRNA + 5 proM_tRNA + rib_70_elo2_b1718_5_cplx + 5 ser1_tRNA + 10 ser2_tRNA + 20 serV_tRNA + 15 thr3_tRNA + 10 thrU_tRNA + 15 tyr1_tRNA + 35 val1_tRNA + 10 val2_tRNA + 25 val3_tRNA

2916. tl_elo_b1719_18_rib1
   11538 EF-G.GTP + 612 EF-Tu.GTP.ala1-tRNA + 126 EF-Tu.GTP.ala2-tRNA + 738 EF-Tu.GTP.arg1-tRNA + 18 EF-Tu.GTP.argU-tRNA + 18 EF-Tu.GTP.argX-tRNA + 450 EF-Tu.GTP.asn1-tRNA + 774 EF-Tu.GTP.asp1-tRNA + 234 EF-Tu.GTP.cysT-tRNA + 216 EF-Tu.GTP.gln1-tRNA + 198 EF-Tu.GTP.gln2-tRNA + 1026 EF-Tu.GTP.glu1-tRNA + 612 EF-Tu.GTP.gly1-tRNA + 54 EF-Tu.GTP.glyT-tRNA + 108 EF-Tu.GTP.glyU-tRNA + 414 EF-Tu.GTP.hisR-tRNA + 648 EF-Tu.GTP.ile1-tRNA + 18 EF-Tu.GTP.ile2-tRNA + 540 EF-Tu.GTP.leu1-tRNA + 108 EF-Tu.GTP.leu2-tRNA + 216 EF-Tu.GTP.leuU-tRNA + 36 EF-Tu.GTP.leuW-tRNA + 54 EF-Tu.GTP.leuZ-tRNA + 720 EF-Tu.GTP.lys1-tRNA + 396 EF-Tu.GTP.met1-tRNA + 450 EF-Tu.GTP.phe1-tRNA + 288 EF-Tu.GTP.pro1-tRNA + 54 EF-Tu.GTP.pro2-tRNA + 18 EF-Tu.GTP.proL-tRNA + 54 EF-Tu.GTP.proM-tRNA + 54 EF-Tu.GTP.ser1-tRNA + 144 EF-Tu.GTP.ser2-tRNA + 54 EF-Tu.GTP.ser3-tRNA + 72 EF-Tu.GTP.serT-tRNA + 216 EF-Tu.GTP.serV-tRNA + 216 EF-Tu.GTP.thr1-tRNA + 108 EF-Tu.GTP.thr2-tRNA + 72 EF-Tu.GTP.thr3-tRNA + 36 EF-Tu.GTP.thrU-tRNA + 198 EF-Tu.GTP.trpT-tRNA + 432 EF-Tu.GTP.tyr1-tRNA + 234 EF-Tu.GTP.val1-tRNA + 198 EF-Tu.GTP.val2-tRNA + 306 EF-Tu.GTP.val3-tRNA + 57690 mg2 + rib_ini_b1719_18 -> rib_70_elo1_b1719_18_cplx

2917. tl_elo_b1719_18_rib2
   11520 H2O + rib_70_elo1_b1719_18_cplx -> 11520 EF-G.GDP + 11520 EF-Tu.GDP + 612 ala1_tRNA + 126 ala2_tRNA + 738 arg1_tRNA + 18 argU_tRNA + 18 argX_tRNA + 450 asn1_tRNA + 774 asp1_tRNA + 234 cysT_tRNA + 18 fmet_tRNA + 216 gln1_tRNA + 198 gln2_tRNA + 1008 glu1_tRNA + 612 gly1_tRNA + 54 glyT_tRNA + 108 glyU_tRNA + 23040 H+ + 414 hisR_tRNA + 648 ile1_tRNA + 18 ile2_tRNA + 540 leu1_tRNA + 108 leu2_tRNA + 216 leuU_tRNA + 36 leuW_tRNA + 54 leuZ_tRNA + 720 lys1_tRNA + 396 met1_tRNA + 57690 mg2 + 450 phe1_tRNA + 23040 Phosphate + 288 pro1_tRNA + 54 pro2_tRNA + 18 proL_tRNA + 54 proM_tRNA + rib_70_elo2_b1719_18_cplx + 54 ser1_tRNA + 144 ser2_tRNA + 54 ser3_tRNA + 72 serT_tRNA + 216 serV_tRNA + 216 thr1_tRNA + 108 thr2_tRNA + 72 thr3_tRNA + 36 thrU_tRNA + 198 trpT_tRNA + 432 tyr1_tRNA + 234 val1_tRNA + 198 val2_tRNA + 306 val3_tRNA

2918. tl_elo_b1719_1_rib1
   641 EF-G.GTP + 34 EF-Tu.GTP.ala1-tRNA + 7 EF-Tu.GTP.ala2-tRNA + 41 EF-Tu.GTP.arg1-tRNA + EF-Tu.GTP.argU-tRNA + EF-Tu.GTP.argX-tRNA + 25 EF-Tu.GTP.asn1-tRNA + 43 EF-Tu.GTP.asp1-tRNA + 13 EF-Tu.GTP.cysT-tRNA + 12 EF-Tu.GTP.gln1-tRNA + 11 EF-Tu.GTP.gln2-tRNA + 57 EF-Tu.GTP.glu1-tRNA + 34 EF-Tu.GTP.gly1-tRNA + 3 EF-Tu.GTP.glyT-tRNA + 6 EF-Tu.GTP.glyU-tRNA + 23 EF-Tu.GTP.hisR-tRNA + 36 EF-Tu.GTP.ile1-tRNA + EF-Tu.GTP.ile2-tRNA + 30 EF-Tu.GTP.leu1-tRNA + 6 EF-Tu.GTP.leu2-tRNA + 12 EF-Tu.GTP.leuU-tRNA + 2 EF-Tu.GTP.leuW-tRNA + 3 EF-Tu.GTP.leuZ-tRNA + 40 EF-Tu.GTP.lys1-tRNA + 22 EF-Tu.GTP.met1-tRNA + 25 EF-Tu.GTP.phe1-tRNA + 16 EF-Tu.GTP.pro1-tRNA + 3 EF-Tu.GTP.pro2-tRNA + EF-Tu.GTP.proL-tRNA + 3 EF-Tu.GTP.proM-tRNA + 3 EF-Tu.GTP.ser1-tRNA + 8 EF-Tu.GTP.ser2-tRNA + 3 EF-Tu.GTP.ser3-tRNA + 4 EF-Tu.GTP.serT-tRNA + 12 EF-Tu.GTP.serV-tRNA + 12 EF-Tu.GTP.thr1-tRNA + 6 EF-Tu.GTP.thr2-tRNA + 4 EF-Tu.GTP.thr3-tRNA + 2 EF-Tu.GTP.thrU-tRNA + 11 EF-Tu.GTP.trpT-tRNA + 24 EF-Tu.GTP.tyr1-tRNA + 13 EF-Tu.GTP.val1-tRNA + 11 EF-Tu.GTP.val2-tRNA + 17 EF-Tu.GTP.val3-tRNA + 3205 mg2 + rib_ini_b1719_1 -> rib_70_elo1_b1719_1_cplx

2919. tl_elo_b1719_1_rib2
   640 H2O + rib_70_elo1_b1719_1_cplx -> 640 EF-G.GDP + 640 EF-Tu.GDP + 34 ala1_tRNA + 7 ala2_tRNA + 41 arg1_tRNA + argU_tRNA + argX_tRNA + 25 asn1_tRNA + 43 asp1_tRNA + 13 cysT_tRNA + fmet_tRNA + 12 gln1_tRNA + 11 gln2_tRNA + 56 glu1_tRNA + 34 gly1_tRNA + 3 glyT_tRNA + 6 glyU_tRNA + 1280 H+ + 23 hisR_tRNA + 36 ile1_tRNA + ile2_tRNA + 30 leu1_tRNA + 6 leu2_tRNA + 12 leuU_tRNA + 2 leuW_tRNA + 3 leuZ_tRNA + 40 lys1_tRNA + 22 met1_tRNA + 3205 mg2 + 25 phe1_tRNA + 1280 Phosphate + 16 pro1_tRNA + 3 pro2_tRNA + proL_tRNA + 3 proM_tRNA + rib_70_elo2_b1719_1_cplx + 3 ser1_tRNA + 8 ser2_tRNA + 3 ser3_tRNA + 4 serT_tRNA + 12 serV_tRNA + 12 thr1_tRNA + 6 thr2_tRNA + 4 thr3_tRNA + 2 thrU_tRNA + 11 trpT_tRNA + 24 tyr1_tRNA + 13 val1_tRNA + 11 val2_tRNA + 17 val3_tRNA

2920. tl_elo_b1719_37_rib1
   23717 EF-G.GTP + 1258 EF-Tu.GTP.ala1-tRNA + 259 EF-Tu.GTP.ala2-tRNA + 1517 EF-Tu.GTP.arg1-tRNA + 37 EF-Tu.GTP.argU-tRNA + 37 EF-Tu.GTP.argX-tRNA + 925 EF-Tu.GTP.asn1-tRNA + 1591 EF-Tu.GTP.asp1-tRNA + 481 EF-Tu.GTP.cysT-tRNA + 444 EF-Tu.GTP.gln1-tRNA + 407 EF-Tu.GTP.gln2-tRNA + 2109 EF-Tu.GTP.glu1-tRNA + 1258 EF-Tu.GTP.gly1-tRNA + 111 EF-Tu.GTP.glyT-tRNA + 222 EF-Tu.GTP.glyU-tRNA + 851 EF-Tu.GTP.hisR-tRNA + 1332 EF-Tu.GTP.ile1-tRNA + 37 EF-Tu.GTP.ile2-tRNA + 1110 EF-Tu.GTP.leu1-tRNA + 222 EF-Tu.GTP.leu2-tRNA + 444 EF-Tu.GTP.leuU-tRNA + 74 EF-Tu.GTP.leuW-tRNA + 111 EF-Tu.GTP.leuZ-tRNA + 1480 EF-Tu.GTP.lys1-tRNA + 814 EF-Tu.GTP.met1-tRNA + 925 EF-Tu.GTP.phe1-tRNA + 592 EF-Tu.GTP.pro1-tRNA + 111 EF-Tu.GTP.pro2-tRNA + 37 EF-Tu.GTP.proL-tRNA + 111 EF-Tu.GTP.proM-tRNA + 111 EF-Tu.GTP.ser1-tRNA + 296 EF-Tu.GTP.ser2-tRNA + 111 EF-Tu.GTP.ser3-tRNA + 148 EF-Tu.GTP.serT-tRNA + 444 EF-Tu.GTP.serV-tRNA + 444 EF-Tu.GTP.thr1-tRNA + 222 EF-Tu.GTP.thr2-tRNA + 148 EF-Tu.GTP.thr3-tRNA + 74 EF-Tu.GTP.thrU-tRNA + 407 EF-Tu.GTP.trpT-tRNA + 888 EF-Tu.GTP.tyr1-tRNA + 481 EF-Tu.GTP.val1-tRNA + 407 EF-Tu.GTP.val2-tRNA + 629 EF-Tu.GTP.val3-tRNA + 118585 mg2 + rib_ini_b1719_37 -> rib_70_elo1_b1719_37_cplx

2921. tl_elo_b1719_37_rib2
   23680 H2O + rib_70_elo1_b1719_37_cplx -> 23680 EF-G.GDP + 23680 EF-Tu.GDP + 1258 ala1_tRNA + 259 ala2_tRNA + 1517 arg1_tRNA + 37 argU_tRNA + 37 argX_tRNA + 925 asn1_tRNA + 1591 asp1_tRNA + 481 cysT_tRNA + 37 fmet_tRNA + 444 gln1_tRNA + 407 gln2_tRNA + 2072 glu1_tRNA + 1258 gly1_tRNA + 111 glyT_tRNA + 222 glyU_tRNA + 47360 H+ + 851 hisR_tRNA + 1332 ile1_tRNA + 37 ile2_tRNA + 1110 leu1_tRNA + 222 leu2_tRNA + 444 leuU_tRNA + 74 leuW_tRNA + 111 leuZ_tRNA + 1480 lys1_tRNA + 814 met1_tRNA + 118585 mg2 + 925 phe1_tRNA + 47360 Phosphate + 592 pro1_tRNA + 111 pro2_tRNA + 37 proL_tRNA + 111 proM_tRNA + rib_70_elo2_b1719_37_cplx + 111 ser1_tRNA + 296 ser2_tRNA + 111 ser3_tRNA + 148 serT_tRNA + 444 serV_tRNA + 444 thr1_tRNA + 222 thr2_tRNA + 148 thr3_tRNA + 74 thrU_tRNA + 407 trpT_tRNA + 888 tyr1_tRNA + 481 val1_tRNA + 407 val2_tRNA + 629 val3_tRNA

2922. tl_elo_b1804_11_rib1
   4114 EF-G.GTP + 264 EF-Tu.GTP.ala1-tRNA + 143 EF-Tu.GTP.ala2-tRNA + 253 EF-Tu.GTP.arg1-tRNA + 11 EF-Tu.GTP.argU-tRNA + 11 EF-Tu.GTP.argX-tRNA + 110 EF-Tu.GTP.asn1-tRNA + 231 EF-Tu.GTP.asp1-tRNA + 55 EF-Tu.GTP.cysT-tRNA + 88 EF-Tu.GTP.gln1-tRNA + 110 EF-Tu.GTP.gln2-tRNA + 319 EF-Tu.GTP.glu1-tRNA + 143 EF-Tu.GTP.gly1-tRNA + 22 EF-Tu.GTP.glyT-tRNA + 22 EF-Tu.GTP.glyU-tRNA + 77 EF-Tu.GTP.hisR-tRNA + 176 EF-Tu.GTP.ile1-tRNA + 11 EF-Tu.GTP.ile2-tRNA + 330 EF-Tu.GTP.leu1-tRNA + 88 EF-Tu.GTP.leu2-tRNA + 77 EF-Tu.GTP.leuU-tRNA + 33 EF-Tu.GTP.leuW-tRNA + 99 EF-Tu.GTP.leuZ-tRNA + 143 EF-Tu.GTP.lys1-tRNA + 121 EF-Tu.GTP.met1-tRNA + 121 EF-Tu.GTP.phe1-tRNA + 176 EF-Tu.GTP.pro1-tRNA + 11 EF-Tu.GTP.pro2-tRNA + 11 EF-Tu.GTP.proL-tRNA + 22 EF-Tu.GTP.proM-tRNA + 66 EF-Tu.GTP.ser1-tRNA + 11 EF-Tu.GTP.ser2-tRNA + 44 EF-Tu.GTP.ser3-tRNA + 22 EF-Tu.GTP.serT-tRNA + 77 EF-Tu.GTP.serV-tRNA + 66 EF-Tu.GTP.thr1-tRNA + 33 EF-Tu.GTP.thr2-tRNA + 77 EF-Tu.GTP.thr3-tRNA + 33 EF-Tu.GTP.thrU-tRNA + 132 EF-Tu.GTP.trpT-tRNA + 99 EF-Tu.GTP.tyr1-tRNA + 88 EF-Tu.GTP.val1-tRNA + 55 EF-Tu.GTP.val2-tRNA + 33 EF-Tu.GTP.val3-tRNA + 20570 mg2 + rib_ini_b1804_11 -> rib_70_elo1_b1804_11_cplx

2923. tl_elo_b1804_11_rib2
   4103 H2O + rib_70_elo1_b1804_11_cplx -> 4103 EF-G.GDP + 4103 EF-Tu.GDP + 264 ala1_tRNA + 143 ala2_tRNA + 253 arg1_tRNA + 11 argU_tRNA + 11 argX_tRNA + 110 asn1_tRNA + 231 asp1_tRNA + 55 cysT_tRNA + 11 fmet_tRNA + 77 gln1_tRNA + 110 gln2_tRNA + 319 glu1_tRNA + 143 gly1_tRNA + 22 glyT_tRNA + 22 glyU_tRNA + 8206 H+ + 77 hisR_tRNA + 176 ile1_tRNA + 11 ile2_tRNA + 330 leu1_tRNA + 88 leu2_tRNA + 77 leuU_tRNA + 33 leuW_tRNA + 99 leuZ_tRNA + 143 lys1_tRNA + 121 met1_tRNA + 20570 mg2 + 121 phe1_tRNA + 8206 Phosphate + 176 pro1_tRNA + 11 pro2_tRNA + 11 proL_tRNA + 22 proM_tRNA + rib_70_elo2_b1804_11_cplx + 66 ser1_tRNA + 11 ser2_tRNA + 44 ser3_tRNA + 22 serT_tRNA + 77 serV_tRNA + 66 thr1_tRNA + 33 thr2_tRNA + 77 thr3_tRNA + 33 thrU_tRNA + 132 trpT_tRNA + 99 tyr1_tRNA + 88 val1_tRNA + 55 val2_tRNA + 33 val3_tRNA

2924. tl_elo_b1804_1_rib1
   374 EF-G.GTP + 24 EF-Tu.GTP.ala1-tRNA + 13 EF-Tu.GTP.ala2-tRNA + 23 EF-Tu.GTP.arg1-tRNA + EF-Tu.GTP.argU-tRNA + EF-Tu.GTP.argX-tRNA + 10 EF-Tu.GTP.asn1-tRNA + 21 EF-Tu.GTP.asp1-tRNA + 5 EF-Tu.GTP.cysT-tRNA + 8 EF-Tu.GTP.gln1-tRNA + 10 EF-Tu.GTP.gln2-tRNA + 29 EF-Tu.GTP.glu1-tRNA + 13 EF-Tu.GTP.gly1-tRNA + 2 EF-Tu.GTP.glyT-tRNA + 2 EF-Tu.GTP.glyU-tRNA + 7 EF-Tu.GTP.hisR-tRNA + 16 EF-Tu.GTP.ile1-tRNA + EF-Tu.GTP.ile2-tRNA + 30 EF-Tu.GTP.leu1-tRNA + 8 EF-Tu.GTP.leu2-tRNA + 7 EF-Tu.GTP.leuU-tRNA + 3 EF-Tu.GTP.leuW-tRNA + 9 EF-Tu.GTP.leuZ-tRNA + 13 EF-Tu.GTP.lys1-tRNA + 11 EF-Tu.GTP.met1-tRNA + 11 EF-Tu.GTP.phe1-tRNA + 16 EF-Tu.GTP.pro1-tRNA + EF-Tu.GTP.pro2-tRNA + EF-Tu.GTP.proL-tRNA + 2 EF-Tu.GTP.proM-tRNA + 6 EF-Tu.GTP.ser1-tRNA + EF-Tu.GTP.ser2-tRNA + 4 EF-Tu.GTP.ser3-tRNA + 2 EF-Tu.GTP.serT-tRNA + 7 EF-Tu.GTP.serV-tRNA + 6 EF-Tu.GTP.thr1-tRNA + 3 EF-Tu.GTP.thr2-tRNA + 7 EF-Tu.GTP.thr3-tRNA + 3 EF-Tu.GTP.thrU-tRNA + 12 EF-Tu.GTP.trpT-tRNA + 9 EF-Tu.GTP.tyr1-tRNA + 8 EF-Tu.GTP.val1-tRNA + 5 EF-Tu.GTP.val2-tRNA + 3 EF-Tu.GTP.val3-tRNA + 1870 mg2 + rib_ini_b1804_1 -> rib_70_elo1_b1804_1_cplx

2925. tl_elo_b1804_1_rib2
   373 H2O + rib_70_elo1_b1804_1_cplx -> 373 EF-G.GDP + 373 EF-Tu.GDP + 24 ala1_tRNA + 13 ala2_tRNA + 23 arg1_tRNA + argU_tRNA + argX_tRNA + 10 asn1_tRNA + 21 asp1_tRNA + 5 cysT_tRNA + fmet_tRNA + 7 gln1_tRNA + 10 gln2_tRNA + 29 glu1_tRNA + 13 gly1_tRNA + 2 glyT_tRNA + 2 glyU_tRNA + 746 H+ + 7 hisR_tRNA + 16 ile1_tRNA + ile2_tRNA + 30 leu1_tRNA + 8 leu2_tRNA + 7 leuU_tRNA + 3 leuW_tRNA + 9 leuZ_tRNA + 13 lys1_tRNA + 11 met1_tRNA + 1870 mg2 + 11 phe1_tRNA + 746 Phosphate + 16 pro1_tRNA + pro2_tRNA + proL_tRNA + 2 proM_tRNA + rib_70_elo2_b1804_1_cplx + 6 ser1_tRNA + ser2_tRNA + 4 ser3_tRNA + 2 serT_tRNA + 7 serV_tRNA + 6 thr1_tRNA + 3 thr2_tRNA + 7 thr3_tRNA + 3 thrU_tRNA + 12 trpT_tRNA + 9 tyr1_tRNA + 8 val1_tRNA + 5 val2_tRNA + 3 val3_tRNA

2926. tl_elo_b1804_22_rib1
   8228 EF-G.GTP + 528 EF-Tu.GTP.ala1-tRNA + 286 EF-Tu.GTP.ala2-tRNA + 506 EF-Tu.GTP.arg1-tRNA + 22 EF-Tu.GTP.argU-tRNA + 22 EF-Tu.GTP.argX-tRNA + 220 EF-Tu.GTP.asn1-tRNA + 462 EF-Tu.GTP.asp1-tRNA + 110 EF-Tu.GTP.cysT-tRNA + 176 EF-Tu.GTP.gln1-tRNA + 220 EF-Tu.GTP.gln2-tRNA + 638 EF-Tu.GTP.glu1-tRNA + 286 EF-Tu.GTP.gly1-tRNA + 44 EF-Tu.GTP.glyT-tRNA + 44 EF-Tu.GTP.glyU-tRNA + 154 EF-Tu.GTP.hisR-tRNA + 352 EF-Tu.GTP.ile1-tRNA + 22 EF-Tu.GTP.ile2-tRNA + 660 EF-Tu.GTP.leu1-tRNA + 176 EF-Tu.GTP.leu2-tRNA + 154 EF-Tu.GTP.leuU-tRNA + 66 EF-Tu.GTP.leuW-tRNA + 198 EF-Tu.GTP.leuZ-tRNA + 286 EF-Tu.GTP.lys1-tRNA + 242 EF-Tu.GTP.met1-tRNA + 242 EF-Tu.GTP.phe1-tRNA + 352 EF-Tu.GTP.pro1-tRNA + 22 EF-Tu.GTP.pro2-tRNA + 22 EF-Tu.GTP.proL-tRNA + 44 EF-Tu.GTP.proM-tRNA + 132 EF-Tu.GTP.ser1-tRNA + 22 EF-Tu.GTP.ser2-tRNA + 88 EF-Tu.GTP.ser3-tRNA + 44 EF-Tu.GTP.serT-tRNA + 154 EF-Tu.GTP.serV-tRNA + 132 EF-Tu.GTP.thr1-tRNA + 66 EF-Tu.GTP.thr2-tRNA + 154 EF-Tu.GTP.thr3-tRNA + 66 EF-Tu.GTP.thrU-tRNA + 264 EF-Tu.GTP.trpT-tRNA + 198 EF-Tu.GTP.tyr1-tRNA + 176 EF-Tu.GTP.val1-tRNA + 110 EF-Tu.GTP.val2-tRNA + 66 EF-Tu.GTP.val3-tRNA + 41140 mg2 + rib_ini_b1804_22 -> rib_70_elo1_b1804_22_cplx